Cardiolipin Biosynthesis CL(14:0/16:1(9Z)/18:2(9Z,12Z)/20:4(5Z,8Z,11Z,14Z)) (SMP0082951, PW083969)

Organism: Caenorhabditis elegans
Category: Metabolite Pathway / Metabolic

Summary
Cardiolipin (CL) is an important component of the inner mitochondrial membrane where it constitutes about 20% of the total lipid composition. It is essential for the optimal function of numerous enzymes that are involved in mitochondrial energy metabolism (Wikipedia). Cardiolipin biosynthesis occurs mainly in the mitochondria, but there also exists an alternative synthesis route for CDP-diacylglycerol that takes place in the endoplasmic reticulum. This second route may supplement this pathway. All membrane-localized enzymes are coloured dark green in the image. First, dihydroxyacetone phosphate (or glycerone phosphate) from glycolysis is used by the cytosolic enzyme glycerol-3-phosphate dehydrogenase [NAD(+)] to synthesize sn-glycerol 3-phosphate. Second, the mitochondrial outer membrane enzyme glycerol-3-phosphate acyltransferase esterifies an acyl-group to the sn-1 position of sn-glycerol 3-phosphate to form 1-acyl-sn-glycerol 3-phosphate (lysophosphatidic acid or LPA). Third, the enzyme 1-acyl-sn-glycerol-3-phosphate acyltransferase converts LPA into phosphatidic acid (PA or 1,2-diacyl-sn-glycerol 3-phosphate) by esterifying an acyl-group to the sn-2 position of the glycerol backbone. PA is then transferred to the inner mitochondrial membrane to continue cardiolipin synthesis. Fourth, magnesium-dependent phosphatidate cytidylyltransferase catalyzes the conversion of PA into CDP-diacylglycerol. Fifth, CDP-diacylglycerol--glycerol-3-phosphate 3-phosphatidyltransferase synthesizes phosphatidylglycerophosphate (PGP). Sixth, phosphatidylglycerophosphatase and protein-tyrosine phosphatase dephosphorylates PGP to form phosphatidylglycerol (PG). Last, cardiolipin synthase catalyzes the synthesis of cardiolipin by transferring a phosphatidyl group from a second CDP-diacylglycerol to PG.

Proteins
Probable glycerol-3-phosphate dehydrogenase 2 (gpdh-2, P34517); Probable cardiolipin synthase (CMP-forming) (crls-1, O01916); Uncharacterized protein (F13D11.3, Q19388); CDP-diacylglycerol--glycerol-3-phosphate 3-phosphatidyltransferase (pgs-1, Q9BL79); Phosphatidate cytidylyltransferase (cdgs-1, P53439); Putative 1-acyl-sn-glycerol-3-phosphate acyltransferase acl-1 (acl-1, Q93841); Probable glycerol-3-phosphate acyltransferase, mitochondrial (acl-6, Q22949)

Metabolites
CDP-DG(14:0/16:1(9Z)); CDP-DG(18:2(9Z,12Z)/20:4(5Z,8Z,11Z,14Z)); CL(14:0/16:1(9Z)/18:2(9Z,12Z)/20:4(5Z,8Z,11Z,14Z)); Coenzyme A; Cytidine monophosphate; Cytidine triphosphate; Dihydroxyacetone phosphate; Glycerol 3-phosphate; Hydrogen Ion; LPA(14:0/0:0); NAD; NADH; PA(14:0/16:1(9Z)); PG(14:0/16:1(9Z)); PGP(14:0/16:1(9Z)); Palmitoleyl-CoA; Phosphate; Pyrophosphate; Tetradecanoyl-CoA; Water

Steps
1. NADH + Dihydroxyacetone phosphate + Hydrogen Ion => NAD + Glycerol 3-phosphate; catalysed by Glycerol-3-phosphate dehydrogenase [NAD(+)], cytoplasmic (gpdh-2)
2. Tetradecanoyl-CoA + Glycerol 3-phosphate => Coenzyme A + LPA(14:0/0:0); catalysed by Probable glycerol-3-phosphate acyltransferase, mitochondrial (acl-6)
3. LPA(14:0/0:0) + Palmitoleyl-CoA => Coenzyme A + PA(14:0/16:1(9Z)); catalysed by Putative 1-acyl-sn-glycerol-3-phosphate acyltransferase acl-1 (acl-1)
4. Transport: PA(14:0/16:1(9Z)) [Mitochondrial Outer Membrane] => PA(14:0/16:1(9Z)) [Mitochondrial Inner Membrane]
5. Cytidine triphosphate + PA(14:0/16:1(9Z)) => CDP-DG(14:0/16:1(9Z)) + Pyrophosphate; catalysed by Phosphatidate cytidylyltransferase (cdgs-1); EC 2.7.7.41
6. CDP-DG(14:0/16:1(9Z)) + Glycerol 3-phosphate => Cytidine monophosphate + PGP(14:0/16:1(9Z)); catalysed by CDP-diacylglycerol--glycerol-3-phosphate 3-phosphatidyltransferase (pgs-1); EC 2.7.8.5
7. Water + PGP(14:0/16:1(9Z)) => PG(14:0/16:1(9Z)) + Phosphate; catalysed by Uncharacterized protein (F13D11.3)
8. CDP-DG(18:2(9Z,12Z)/20:4(5Z,8Z,11Z,14Z)) + PG(14:0/16:1(9Z)) => Cytidine monophosphate + CL(14:0/16:1(9Z)/18:2(9Z,12Z)/20:4(5Z,8Z,11Z,14Z)); catalysed by Probable cardiolipin synthase (CMP-forming) (crls-1)

Linked pathways
Glycolysis via Dihydroxyacetone phosphate

References
PMID 22409430, PMID 28978773, PMID 26121959, PMID 7906398, PMID 9851916, PMID 24449268